AGORA2 Enterococcus faecalis B1138: Transport, extracellular (part 2 of 2)
Organism: Enterococcus faecalis B1138
174 reactions and 181 genes.

81. Glycyl-L-phenylalanine transport via ABC system
   ATP [cytosol] + Glycylphenylalanine [extracellular space] + H2O [cytosol] → ADP [cytosol] + Glycylphenylalanine [cytosol] + H+ [cytosol] + phosphate [cytosol]
   Genes: (SO1_RS06175 or SO1_RS16660) or (SO1_RS06165 or SO1_RS16650) or (SO1_RS16665 or SO1_RS06170) or (SO1_RS16530 or SO1_RS14495 or SO1_RS09185 or SO1_RS10495 or SO1_RS16645 or SO1_RS06150 or SO1_RS20210 or SO1_RS04055 or SO1_RS16335 or SO1_RS06985 or SO1_RS17985 or SO1_RS05695)

82. Glycyl-L-proline transport via ABC system
   ATP [cytosol] + Glycylproline [extracellular space] + H2O [cytosol] → ADP [cytosol] + Glycylproline [cytosol] + H+ [cytosol] + phosphate [cytosol]
   Genes: (SO1_RS06175 or SO1_RS16660) or (SO1_RS16650 or SO1_RS06165) or (SO1_RS16665 or SO1_RS06170) or (SO1_RS06150 or SO1_RS20210 or SO1_RS06985 or SO1_RS16335 or SO1_RS04055 or SO1_RS17985 or SO1_RS05695 or SO1_RS16530 or SO1_RS09185 or SO1_RS14495 or SO1_RS16645 or SO1_RS10495)

83. Glycyl-L-tyrosine transport via ABC system
   ATP [cytosol] + Glycyl-L-tyrosine [extracellular space] + H2O [cytosol] → ADP [cytosol] + Glycyl-L-tyrosine [cytosol] + H+ [cytosol] + phosphate [cytosol]
   Genes: (SO1_RS06175 or SO1_RS16660) or (SO1_RS16650 or SO1_RS06165) or (SO1_RS06170 or SO1_RS16665) or (SO1_RS06985 or SO1_RS04055 or SO1_RS16335 or SO1_RS20210 or SO1_RS06150 or SO1_RS05695 or SO1_RS17985 or SO1_RS16530 or SO1_RS16645 or SO1_RS10495 or SO1_RS09185 or SO1_RS14495)

84. Glycine Reversible Transport via Proton Symport
   Glycine [extracellular space] + H+ [extracellular space] ⇌ Glycine [cytosol] + H+ [cytosol]
   Genes: 1157379.3.595_7.peg

85. guanine transport in via proton symport
   Guanine [extracellular space] + H+ [extracellular space] → Guanine [cytosol] + H+ [cytosol]

86. H2O Transport via Diffusion
   H2O [extracellular space] ⇌ H2O [cytosol]

87. Heme transport via ABC system, EC 3.6.3.41
   ATP [cytosol] + H2O [cytosol] + Protoheme [extracellular space] → ADP [cytosol] + H+ [cytosol] + Protoheme [cytosol] + phosphate [cytosol]

88. Mercury (Hg+2) ABC transporter
   ATP [cytosol] + H2O [cytosol] + Hg2+ [cytosol] → ADP [cytosol] + H+ [cytosol] + Hg2+ [extracellular space] + phosphate [cytosol]
   Genes: SO1_RS05470 or SO1_RS14035 or SO1_RS08640 or SO1_RS05995

89. L-histidine reversible transport via proton symport
   H+ [extracellular space] + L-histidine [extracellular space] ⇌ H+ [cytosol] + L-histidine [cytosol]

90. Hydroxymethylpyrimidine transport via ABC
   4-Amino-5-hydroxymethyl-2-methylpyrimidine [extracellular space] + ATP [cytosol] + H2O [cytosol] → 4-Amino-5-hydroxymethyl-2-methylpyrimidine [cytosol] + ADP [cytosol] + H+ [cytosol] + phosphate [cytosol]
   Genes: 1157379.3.1418.peg

91. Hypoxanthine Transport
   Hypoxanthine [extracellular space] ⇌ Hypoxanthine [cytosol]
   Genes: SO1_RS15810 or SO1_RS06810

92. L-isoleucine reversible transport via proton symport
   H+ [extracellular space] + L-isoleucine [extracellular space] ⇌ H+ [cytosol] + L-isoleucine [cytosol]
   Genes: SO1_RS18620

93. Lactulose transport via proton symport
   H+ [extracellular space] + Lactulose [extracellular space] ⇌ H+ [cytosol] + Lactulose [cytosol]

94. lactose transport via ABC system (import)
   ATP [cytosol] + H2O [cytosol] + Lactose [extracellular space] → ADP [cytosol] + H+ [cytosol] + Lactose [cytosol] + phosphate [cytosol]

95. L-leucine reversible transport via proton symport
   H+ [extracellular space] + L-leucine [extracellular space] ⇌ H+ [cytosol] + L-leucine [cytosol]
   Genes: SO1_RS18620

96. L-lysine reversible transport via proton symport
   H+ [extracellular space] + L-lysine [extracellular space] ⇌ H+ [cytosol] + L-lysine [cytosol]
   Genes: 1157379.3.2859_25.peg

97. L-Lactate Reversible Transport via Proton Symport
   H+ [extracellular space] + L-lactate [extracellular space] ⇌ H+ [cytosol] + L-lactate [cytosol]

98. maltohexaose transport via ABC system
   ATP [cytosol] + H2O [cytosol] + Maltohexaose [extracellular space] → ADP [cytosol] + H+ [cytosol] + Maltohexaose [cytosol] + phosphate [cytosol]
   Genes: SO1_RS08370 or SO1_RS08365 or SO1_RS08375

99. Maltotriose transport via ABC system, EC 3.6.3
   ATP [cytosol] + H2O [cytosol] + maltotriose [extracellular space] → ADP [cytosol] + H+ [cytosol] + maltotriose [cytosol] + phosphate [cytosol]
   Genes: SO1_RS08375 and SO1_RS08370 and unknown gene and SO1_RS08365

100. maltose transport via ABC system, EC 3.6.3.19
   ATP [cytosol] + H2O [cytosol] + Maltose [extracellular space] → ADP [cytosol] + H+ [cytosol] + Maltose [cytosol] + phosphate [cytosol]
   Genes: (SO1_RS12555 and SO1_RS12560 and SO1_RS12565) or SO1_RS06305 or (SO1_RS08375 and SO1_RS08370 and SO1_RS08365)

101. maltose transport via PEP:Pyr PTS
   Maltose [extracellular space] + Phosphoenolpyruvate [cytosol] → Maltose 6-phosphate [cytosol] + Pyruvate [cytosol]
   Genes: unknown gene and (SO1_RS17820 or SO1_RS06400) and SO1_RS05245 and (SO1_RS17820 or SO1_RS06400)

102. L-malate reversible transport via proton symport
   H+ [extracellular space] + L-malate [extracellular space] ⇌ H+ [cytosol] + L-malate [cytosol]

103. mannose transport via ABC transporter
   ATP [cytosol] + H2O [cytosol] + D-Mannose [extracellular space] → ADP [cytosol] + H+ [cytosol] + D-Mannose [cytosol] + phosphate [cytosol]

104. D-mannose transport via PEP:Pyr PTS
   D-Mannose [extracellular space] + Phosphoenolpyruvate [cytosol] → D-Mannose 6-phosphate [cytosol] + Pyruvate [cytosol]
   Genes: (SO1_RS16280 or SO1_RS17795 or SO1_RS11240 or SO1_RS17135) or ((SO1_RS11245 or SO1_RS16285 or SO1_RS17130 or SO1_RS17790) and (SO1_RS17785 or SO1_RS17780 or SO1_RS11250 or SO1_RS19725 or SO1_RS20445 or SO1_RS16290) and SO1_RS05245 and unknown gene and (SO1_RS11255 or SO1_RS16300 or SO1_RS17785))

105. L-methionyl-L-alanine transport via ABC system
   ATP [cytosol] + H2O [cytosol] + L-methionyl-L-alanine [extracellular space] → ADP [cytosol] + H+ [cytosol] + L-methionyl-L-alanine [cytosol] + phosphate [cytosol]
   Genes: (SO1_RS06175 or SO1_RS16660) or (SO1_RS06165 or SO1_RS16650) or (SO1_RS06170 or SO1_RS16665) or (SO1_RS17985 or SO1_RS05695 or SO1_RS20210 or SO1_RS06150 or SO1_RS16335 or SO1_RS04055 or SO1_RS06985 or SO1_RS14495 or SO1_RS09185 or SO1_RS10495 or SO1_RS16645 or SO1_RS16530)

106. D-methionine transport via ABC system
   ATP [cytosol] + H2O [cytosol] + D-Methionine [extracellular space] → ADP [cytosol] + H+ [cytosol] + D-Methionine [cytosol] + phosphate [cytosol]
   Genes: (SO1_RS13605 or SO1_RS17060 or SO1_RS11860) and (SO1_RS11865 or SO1_RS13610) and unknown gene

107. L-methionine S-oxide transport via ABC system
   ATP [cytosol] + H2O [cytosol] + L-Methionine Sulfoxide [extracellular space] → ADP [cytosol] + H+ [cytosol] + L-Methionine Sulfoxide [cytosol] + phosphate [cytosol]
   Genes: (SO1_RS11860 or SO1_RS13605 or SO1_RS17060) and (SO1_RS11865 or SO1_RS13610) and unknown gene

108. L-methionine R-oxide transport via ABC system
   ATP [cytosol] + H2O [cytosol] + L-methionine-R-sulfoxide [extracellular space] → ADP [cytosol] + H+ [cytosol] + L-methionine-R-sulfoxide [cytosol] + phosphate [cytosol]
   Genes: unknown gene and (SO1_RS13610 or SO1_RS11865) and (SO1_RS17060 or SO1_RS13605 or SO1_RS11860)

109. L-methionine transport via ABC system
   ATP [cytosol] + H2O [cytosol] + L-methionine [extracellular space] → ADP [cytosol] + H+ [cytosol] + L-methionine [cytosol] + phosphate [cytosol]
   Genes: 1157379.3.1594_28.peg or 1157379.3.1596_26.peg or 1157379.3.2545_23.peg

110. Menaquinone Secretion/ Uptake (Menaquinone 8)
   Menaquinone 8 [cytosol] ⇌ Menaquinone 8 [extracellular space]

111. mannitol transport via PEP:Pyr PTS
   D-Mannitol [extracellular space] + Phosphoenolpyruvate [cytosol] → D-Mannitol 1-phosphate [cytosol] + Pyruvate [cytosol]
   Genes: (SO1_RS19500 or SO1_RS19480) and (SO1_RS19500 or SO1_RS19480) and (SO1_RS19505 or SO1_RS19490) and SO1_RS05245 and unknown gene

112. manganese transport via ABC system, EC 3.6.3.35
   ATP [cytosol] + H2O [cytosol] + Mn2+ [extracellular space] → ADP [cytosol] + H+ [cytosol] + Mn2+ [cytosol] + phosphate [cytosol]
   Genes: (SO1_RS11835 or SO1_RS04590) and (SO1_RS04595 or SO1_RS11840) and (SO1_RS11830 or SO1_RS04585) and unknown gene

113. manganese transport in via proton symport
   H+ [extracellular space] + Mn2+ [extracellular space] → H+ [cytosol] + Mn2+ [cytosol]
   Genes: SO1_RS06970 or SO1_RS11005

114. Menaquinone 7 secretion
   Menaquinone 7 [cytosol] → Menaquinone 7 [extracellular space]

115. Transport of Thf, Extracellular
   5-Methyltetrahydrofolate [cytosol] → 5-Methyltetrahydrofolate [extracellular space]

116. Nicotinic acid transport in via ABC transporter
   ATP [cytosol] + H2O [cytosol] + Nicotinate [extracellular space] → ADP [cytosol] + H+ [cytosol] + Nicotinate [cytosol] + phosphate [cytosol]
   Genes: 1157379.3.436.peg

117. Sodium Proton Antiporter (H:Na Is 1:1)
   H+ [extracellular space] + Sodium [cytosol] ⇌ H+ [cytosol] + Sodium [extracellular space]
   Genes: (SO1_RS18950 or SO1_RS09470) or ((SO1_RS18950 or SO1_RS09470) and unknown gene)

118. Transport of Ammonium ion, EC 3.2.1.18
   Ammonium [extracellular space] ⇌ Ammonium [cytosol]

119. NMN permease
   NMN [extracellular space] → NMN [cytosol]
   Genes: 1157379.3.248_8.peg

120. O2 transport in via diffusion
   O2 [extracellular space] → O2 [cytosol]

121. Lead (Pb+2) ABC transporter
   ATP [cytosol] + H2O [cytosol] + Lead [cytosol] → ADP [cytosol] + H+ [cytosol] + Lead [extracellular space] + phosphate [cytosol]
   Genes: SO1_RS05470 or SO1_RS08640 or SO1_RS14035 or SO1_RS05995

122. phosphate transport via ABC system, EC 3.6.3.27
   ATP [cytosol] + H2O [cytosol] + phosphate [extracellular space] → ADP [cytosol] + H+ [cytosol] + 2 phosphate [cytosol]
   Genes: SO1_RS10340 and SO1_RS10335 and (SO1_RS10330 or SO1_RS10325) and (SO1_RS10345 or SO1_RS10085)

123. Transport of Orthophosphate, EC 3.2.1.18
   H+ [extracellular space] + phosphate [extracellular space] ⇌ H+ [cytosol] + phosphate [cytosol]
   Genes: SO1_RS13350

124. Pantothenate transport via ECF transporter
   ATP [cytosol] + H2O [cytosol] + (R)-Pantothenate [extracellular space] → ADP [cytosol] + H+ [cytosol] + phosphate [cytosol] + (R)-Pantothenate [cytosol]

125. Diphosphate export via proton symport
   H+ [cytosol] + Diphosphate [cytosol] → H+ [extracellular space] + Diphosphate [extracellular space]
   Genes: SO1_RS13350

126. L-proline transport via ABC system
   ATP [cytosol] + H2O [cytosol] + L-proline [extracellular space] → ADP [cytosol] + H+ [cytosol] + phosphate [cytosol] + L-proline [cytosol]
   Genes: SO1_RS05065 or SO1_RS05070

127. Putrescine-ABC transport, EC 3.6.3.31
   ATP [cytosol] + H2O [cytosol] + Putrescine [extracellular space] → ADP [cytosol] + H+ [cytosol] + phosphate [cytosol] + Putrescine [cytosol]
   Genes: (SO1_RS14155 or SO1_RS07745) and (SO1_RS14150 or SO1_RS07750) and unknown gene and (SO1_RS07760 or SO1_RS14145) and unknown genes and (SO1_RS14160 or SO1_RS07755)

128. Pyridoxamine transport via ECF transporter
   ATP [cytosol] + H2O [cytosol] + Pyridoxamine [extracellular space] → ADP [cytosol] + H+ [cytosol] + phosphate [cytosol] + Pyridoxamine [cytosol]

129. Pyridoxine transport via ECF transporter
   ATP [cytosol] + H2O [cytosol] + Pyridoxine [extracellular space] → ADP [cytosol] + H+ [cytosol] + phosphate [cytosol] + Pyridoxine [cytosol]

130. Pyridoxal transport via ECF transporter
   ATP [cytosol] + H2O [cytosol] + Pyridoxal [extracellular space] → ADP [cytosol] + H+ [cytosol] + phosphate [cytosol] + Pyridoxal [cytosol]

131. Ubiquinone-8 uptake via ABC transporter
   ATP [cytosol] + H2O [cytosol] + Ubiquinone-8 [extracellular space] → ADP [cytosol] + H+ [cytosol] + phosphate [cytosol] + Ubiquinone-8 [cytosol]

132. beta-glucuronidase reaction product export R406
   R406 [cytosol] → R406 [extracellular space]

133. R788 (Fostamatinib) transport in via proton symport
   H+ [extracellular space] + R788 (Fostamatinib) [extracellular space] → H+ [cytosol] + R788 (Fostamatinib) [cytosol]

134. riboflavin transport in via proton symport
   H+ [extracellular space] + Riboflavin [extracellular space] → H+ [cytosol] + Riboflavin [cytosol]
   Genes: SO1_RS09310

135. Postulated Transport Reaction
   Riboflavin [extracellular space] ⇌ Riboflavin [cytosol]
   Genes: 1157379.3.853.peg

136. salicin transport via PEP:Pyr PTS
   Phosphoenolpyruvate [cytosol] + Salicin [extracellular space] → Pyruvate [cytosol] + Salicin 6-phosphate [cytosol]
   Genes: SO1_RS05245 and (SO1_RS18830 or SO1_RS13915 or SO1_RS09625) and (SO1_RS13915 or SO1_RS18830 or SO1_RS09625) and (SO1_RS13915 or SO1_RS18830 or SO1_RS09625) and unknown gene

137. D sorbitol transport via PEPPyr PTS
   Phosphoenolpyruvate [cytosol] + D-glucitol [extracellular space] → Pyruvate [cytosol] + D-Sorbitol 6-phosphate [cytosol]
   Genes: SO1_RS17555 and SO1_RS05245 and SO1_RS17550 and SO1_RS17545 and unknown gene

138. L-serine reversible transport via proton symport
   H+ [extracellular space] + L-serine [extracellular space] ⇌ H+ [cytosol] + L-serine [cytosol]

139. sulfate transport in via proton symport
   H+ [extracellular space] + sulfate [extracellular space] ⇌ H+ [cytosol] + sulfate [cytosol]
   Genes: SO1_RS16155 or SO1_RS06220

140. spermidine transport via ABC system, EC 3.6.3.31
   ATP [cytosol] + H2O [cytosol] + Spermidine [extracellular space] → ADP [cytosol] + H+ [cytosol] + phosphate [cytosol] + Spermidine [cytosol]
   Genes: (SO1_RS07745 or SO1_RS14155) and (SO1_RS14145 or SO1_RS07760) and unknown gene and (SO1_RS07750 or SO1_RS14150) and unknown genes and (SO1_RS07755 or SO1_RS14160)

141. succinate transport via proton symport
   H+ [extracellular space] + Succinate [extracellular space] ⇌ H+ [cytosol] + Succinate [cytosol]

142. sucrose transport via PEP:Pyr PTS, EC 2.7.1.69
   Phosphoenolpyruvate [cytosol] + Sucrose [extracellular space] → Pyruvate [cytosol] + Sucrose 6-phosphate [cytosol]
   Genes: (SO1_RS13315 or SO1_RS09595 or SO1_RS04445) and SO1_RS05245 and (SO1_RS04445 or SO1_RS13315 or SO1_RS09595) and unknown gene

143. Tetrahydrofolate secretion
   5,6,7,8-Tetrahydrofolate [cytosol] → 5,6,7,8-Tetrahydrofolate [extracellular space]

144. thiamine transport via ABC system
   ATP [cytosol] + H2O [cytosol] + Thiamin [extracellular space] → ADP [cytosol] + H+ [cytosol] + phosphate [cytosol] + Thiamin [cytosol]
   Genes: 1157379.3.2409.peg

145. Thiamine Transport in via Proton Antiport
   H+ [cytosol] + Thiamin [extracellular space] ⇌ H+ [extracellular space] + Thiamin [cytosol]
   Genes: SO1_RS17410

146. L-threonine reversible transport via proton symport
   H+ [extracellular space] + L-threonine [extracellular space] ⇌ H+ [cytosol] + L-threonine [cytosol]

147. Trimethylamine N-oxide transport via proton symport, reversible
   H+ [extracellular space] + Trimethylamine N-oxide [extracellular space] ⇌ H+ [cytosol] + Trimethylamine N-oxide [cytosol]

148. Trimethylamine transport via proton symport, reversible
   H+ [extracellular space] + trimethylamine [extracellular space] ⇌ H+ [cytosol] + trimethylamine [cytosol]

149. trehalose transport via PEP:Pyr PTS, EC 2.7.1.69
   Phosphoenolpyruvate [cytosol] + Trehalose [extracellular space] → Pyruvate [cytosol] + alpha,alpha-Trehalose 6-phosphate [cytosol]
   Genes: SO1_RS12515 and SO1_RS05245 and SO1_RS12515 and unknown gene

150. L-tryptophan reversible transport via proton symport
   H+ [extracellular space] + L-tryptophan [extracellular space] ⇌ H+ [cytosol] + L-tryptophan [cytosol]

151. Tyramine transport in via proton symport reversible
   H+ [extracellular space] + Tyramine [extracellular space] ⇌ H+ [cytosol] + Tyramine [cytosol]

152. L-tyrosine reversible transport via proton symport
   H+ [extracellular space] + L-tyrosine [extracellular space] ⇌ H+ [cytosol] + L-tyrosine [cytosol]
   Genes: 1157379.3.147.peg

153. uracil transport in via proton symport
   H+ [extracellular space] + uracil [extracellular space] → H+ [cytosol] + uracil [cytosol]
   Genes: SO1_RS17410 or SO1_RS10160

154. L-valine reversible transport via proton symport
   H+ [extracellular space] + L-valine [extracellular space] ⇌ H+ [cytosol] + L-valine [cytosol]
   Genes: SO1_RS18620

155. xanthine transport in via proton symport
   H+ [extracellular space] + Xanthine [extracellular space] → H+ [cytosol] + Xanthine [cytosol]
   Genes: 1157379.3.1741.peg

156. zinc transport via ABC system, EC 3.6.3.5
   ATP [cytosol] + H2O [cytosol] + Zinc [extracellular space] → ADP [cytosol] + H+ [cytosol] + phosphate [cytosol] + Zinc [cytosol]
   Genes: SO1_RS17960 and SO1_RS17965 and SO1_RS17955

157. Major Facilitator (Mfs) Tcdb:2.A.18.6.3
   L-glutamate [extracellular space] + Sodium [extracellular space] → L-glutamate [cytosol] + Sodium [cytosol]
   Genes: SO1_RS19390

158. Major Facilitator(MFS) TCDB:2.A.1.14.6
   Chloride [extracellular space] ⇌ Chloride [cytosol]
   Genes: SO1_RS16170

159. 7-Aminoclonazepam transport, reversible, hypothetical reaction
   7-Aminoclonazepam [extracellular space] ⇌ 7-Aminoclonazepam [cytosol]

160. 7-Amino Nitrozepam transport, reversible, hypothetical reaction
   7-Amino Nitrozepam [extracellular space] ⇌ 7-Amino Nitrozepam [cytosol]

161. Chloramphenicol transport, reversible, hypothetical reaction
   Chloramphenicol [extracellular space] ⇌ Chloramphenicol [cytosol]

162. Clonazepam transport, reversible, hypothetical reaction
   Clonazepam [extracellular space] ⇌ Clonazepam [cytosol]

163. Nitrosochloramphenicol transport, reversible, hypothetical reaction
   Nitrosochloramphenicol [extracellular space] ⇌ Nitrosochloramphenicol [cytosol]

164. Nitrazepam transport, reversible, hypothetical reaction
   Nitrazepam, Benzalin, Neozepam [extracellular space] ⇌ Nitrazepam, Benzalin, Neozepam [cytosol]

165. Copper transport via ABC system, EC 3.6.3.4
   ATP [cytosol] + Cu2+ [extracellular space] + H2O [cytosol] → ADP [cytosol] + Cu2+ [cytosol] + H+ [cytosol] + phosphate [cytosol]
   Genes: SO1_RS05470 or SO1_RS18960 or SO1_RS05995 or SO1_RS08640 or SO1_RS14035

166. Copper export via ATPase, EC 3.6.3, 3.6.3.4
   ATP [cytosol] + Cu2+ [cytosol] + H2O [cytosol] → ADP [cytosol] + Cu2+ [extracellular space] + H+ [cytosol] + phosphate [cytosol]
   Genes: SO1_RS05470 or SO1_RS08640 or SO1_RS14035 or SO1_RS18960 or SO1_RS05995

167. H+/K+ Gastric/Non-Gastric P-ATPase And ABC ATPase, EC 3.6.3.10, 3.6.3.12
   ATP [cytosol] + H2O [cytosol] + potassium [extracellular space] → ADP [cytosol] + H+ [extracellular space] + potassium [cytosol] + phosphate [cytosol]
   Genes: SO1_RS04540 or SO1_RS04535 or SO1_RS04545

168. potassium transport via uniport reversible (facilitated diffusion)
   potassium [extracellular space] ⇌ potassium [cytosol]

169. potassium proton antiporter irreversible
   H+ [extracellular space] + potassium [cytosol] → H+ [cytosol] + potassium [extracellular space]
   Genes: SO1_RS18945 or SO1_RS15385

170. ammonium transport out via K+ antiport
   potassium [cytosol] + Ammonium [extracellular space] → potassium [extracellular space] + Ammonium [cytosol]
   Genes: SO1_RS04435

171. magnesium transport via ABC system, EC 3.6.3.2
   ATP [cytosol] + H2O [cytosol] + magnesium [extracellular space] → ADP [cytosol] + H+ [cytosol] + magnesium [cytosol] + phosphate [cytosol]

172. magnesium transport in/out via permease (no H+)
   magnesium [cytosol] ⇌ magnesium [extracellular space]
   Genes: SO1_RS06535

173. D-ribose transport out via ABC system
   ATP [cytosol] + H2O [cytosol] + D-ribose [cytosol] → ADP [cytosol] + H+ [cytosol] + phosphate [cytosol] + D-ribose [extracellular space]
   Genes: unknown gene and SO1_RS15950 and unknown genes

174. D-ribose transport via ABC system, EC 3.6.3.17
   ATP [cytosol] + H2O [cytosol] + D-ribose [extracellular space] → ADP [cytosol] + H+ [cytosol] + phosphate [cytosol] + D-ribose [cytosol]
   Genes: (unknown gene and SO1_RS15950 and unknown genes or SO1_RS15945